Glycerophospholipid metabolism in Chlorobium phaeobacteroides DSM 266
Subsystem of EMBL GEMs Chlorobium phaeobacteroides DSM 266, a genome-scale metabolic model of Chlorobium phaeobacteroides DSM 266. It holds 97 reactions and 13 genes.
The model file names no subsystems; reactions are grouped by the subsystem or pathway that their identifiers have in BiGG, VMH, KEGG or MetaCyc, so a group may be only a fragment of its pathway.

1. Acyl-(acyl carrier protein):phosphate acyltransferase (C12:0) (ACPPAT120)
   Dodecanoyl-ACP (n-C12:0ACP) + H+ + Phosphate -> Acyl carrier protein + Dodecanoly-phosphate (n-C12:0)  (cytosol)
   Genes: WP_011746254.1

2. Acyl-phosphate:glycerol-3-phosphate acyltransferase (C12:0) (APG3PAT120)
   Dodecanoly-phosphate (n-C12:0) + Glycerol 3-phosphate -> 1-dodecanoyl-sn-glycerol 3-phosphate + H+ + Phosphate  (cytosol)
   Genes: WP_011746344.1

3. 1-tetradecanoyl-sn-glycerol 3-phosphate O-acyltransferase (n-C12:0) (AGPAT120), EC 2.3.1.51
   1-dodecanoyl-sn-glycerol 3-phosphate + Dodecanoyl-ACP (n-C12:0ACP) -> Acyl carrier protein + 1,2-didodecanoyl-sn-glycerol 3-phosphate  (cytosol)
   Genes: WP_011746312.1

4. CDP-diacylglycerol synthetase (n-C12:0) (DASYN120), EC 2.7.7.41
   CTP + H+ + 1,2-didodecanoyl-sn-glycerol 3-phosphate -> CDP-1,2-didodecanoylglycerol + Diphosphate  (cytosol)
   Genes: WP_011744254.1 or WP_011745372.1

5. Phosphatidylglycerol synthase (n-C12:0) (PGSA120), EC 2.7.8.5
   CDP-1,2-didodecanoylglycerol + Glycerol 3-phosphate -> CMP + H+ + Phosphatidylglycerophosphate (didodecanoyl, n-C12:0)  (cytosol)
   Genes: WP_011744430.1 or WP_011744554.1

6. Phosphatidylglycerol phosphate phosphatase (n-C14:0) (PGPP120), EC 3.1.3.27
   H2O + Phosphatidylglycerophosphate (didodecanoyl, n-C12:0) -> Phosphatidylglycerol (didodecanoyl, n-C12:0) + Phosphate  (cytosol)
   Genes: WP_011744555.1

7. Phosphatidylserine syntase (n-C12:0) (PSSA120), EC 2.7.8.8
   CDP-1,2-didodecanoylglycerol + L-Serine -> CMP + H+ + Phosphatidylserine (didodecanoyl, n-C12:0)  (cytosol)
   Genes: WP_011745488.1

8. Phosphatidylserine decarboxylase (n-C12:0) (PSD120), EC 4.1.1.65
   H+ + Phosphatidylserine (didodecanoyl, n-C12:0) -> CO2 + Phosphatidylethanolamine (didodecanoyl, n-C12:0)  (cytosol)
   Genes: WP_011744467.1

9. Acyl-(acyl carrier protein):phosphate acyltransferase (C14:0) (ACPPAT140)
   H+ + Myristoyl-ACP (n-C14:0ACP) + Phosphate -> Acyl carrier protein + Tetradecanoyl-phosphate (n-C14:0)  (cytosol)
   Genes: WP_011746254.1

10. Acyl-phosphate:glycerol-3-phosphate acyltransferase (C14:0) (APG3PAT140)
   Glycerol 3-phosphate + Tetradecanoyl-phosphate (n-C14:0) -> 1-tetradecanoyl-sn-glycerol 3-phosphate + H+ + Phosphate  (cytosol)
   Genes: WP_011746344.1

11. 1-tetradecanoyl-sn-glycerol 3-phosphate O-acyltransferase (n-C14:0) (AGPAT140), EC 2.3.1.51
   1-tetradecanoyl-sn-glycerol 3-phosphate + Myristoyl-ACP (n-C14:0ACP) -> Acyl carrier protein + 1,2-ditetradecanoyl-sn-glycerol 3-phosphate  (cytosol)
   Genes: WP_011746312.1

12. CDP-diacylglycerol synthetase (n-C14:0) (DASYN140), EC 2.7.7.41
   CTP + H+ + 1,2-ditetradecanoyl-sn-glycerol 3-phosphate -> CDP-1,2-ditetradecanoylglycerol + Diphosphate  (cytosol)
   Genes: WP_011744254.1 or WP_011745372.1

13. Phosphatidylglycerol synthase (n-C14:0) (PGSA140)
   CDP-1,2-ditetradecanoylglycerol + Glycerol 3-phosphate -> CMP + H+ + Phosphatidylglycerophosphate (ditetradecanoyl, n-C14:0)  (cytosol)
   Genes: WP_011744430.1 or WP_011744554.1

14. Phosphatidylglycerol phosphate phosphatase (n-C14:0) (PGPP140)
   H2O + Phosphatidylglycerophosphate (ditetradecanoyl, n-C14:0) -> Phosphatidylglycerol (ditetradecanoyl, n-C14:0) + Phosphate  (cytosol)
   Genes: WP_011744555.1

15. Phosphatidylserine syntase (n-C14:0) (PSSA140)
   CDP-1,2-ditetradecanoylglycerol + L-Serine -> CMP + H+ + Phosphatidylserine (ditetradecanoyl, n-C14:0)  (cytosol)
   Genes: WP_011745488.1

16. Phosphatidylserine decarboxylase (n-C14:0) (PSD140)
   H+ + Phosphatidylserine (ditetradecanoyl, n-C14:0) -> CO2 + Phosphatidylethanolamine (ditetradecanoyl, n-C14:0)  (cytosol)
   Genes: WP_011744467.1

17. Acyl-(acyl carrier protein):phosphate acyltransferase (C14:1) (ACPPAT141)
   H+ + Phosphate + Cis-tetradec-7-enoyl-[acyl-carrier protein] (n-C14:1) -> Acyl carrier protein + Tetradecanoyl-phosphate (n-C14:1)  (cytosol)
   Genes: WP_011746254.1

18. Acyl-phosphate:glycerol-3-phosphate acyltransferase (C14:1) (APG3PAT141)
   Glycerol 3-phosphate + Tetradecanoyl-phosphate (n-C14:1) -> 1-tetradec-7-enoyl-sn-glycerol 3-phosphate + H+ + Phosphate  (cytosol)
   Genes: WP_011746344.1

19. 1-tetradec-7-enoyl-sn-glycerol 3-phosphate O-acyltransferase (n-C14:1) (AGPAT141), EC 2.3.1.51
   1-tetradec-7-enoyl-sn-glycerol 3-phosphate + Cis-tetradec-7-enoyl-[acyl-carrier protein] (n-C14:1) -> Acyl carrier protein + 1,2-ditetradec-7-enoyl-sn-glycerol 3-phosphate  (cytosol)
   Genes: WP_011746312.1

20. CDP-diacylglycerol synthetase (n-C14:1) (DASYN141), EC 2.7.7.41
   CTP + H+ + 1,2-ditetradec-7-enoyl-sn-glycerol 3-phosphate -> CDP-1,2-ditetradec-7-enoylglycerol + Diphosphate  (cytosol)
   Genes: WP_011744254.1

21. Phosphatidylglycerol synthase (n-C14:1) (PGSA141)
   CDP-1,2-ditetradec-7-enoylglycerol + Glycerol 3-phosphate -> CMP + H+ + Phosphatidylglycerophosphate (ditetradec-7-enoyl, n-C14:1)  (cytosol)
   Genes: WP_011744430.1 or WP_011744554.1

22. Phosphatidylglycerol phosphate phosphatase (n-C14:1) (PGPP141)
   H2O + Phosphatidylglycerophosphate (ditetradec-7-enoyl, n-C14:1) -> Phosphatidylglycerol (ditetradec-7-enoyl, n-C14:1) + Phosphate  (cytosol)
   Genes: WP_011744555.1

23. Phosphatidylserine syntase (n-C14:1) (PSSA141)
   CDP-1,2-ditetradec-7-enoylglycerol + L-Serine -> CMP + H+ + Phosphatidylserine (ditetradec-7-enoyl, n-C14:1)  (cytosol)
   Genes: WP_011745488.1

24. Phosphatidylserine decarboxylase (n-C14:1) (PSD141)
   H+ + Phosphatidylserine (ditetradec-7-enoyl, n-C14:1) -> CO2 + Phosphatidylethanolamine (ditetradec-7-enoyl, n-C14:1)  (cytosol)
   Genes: WP_011744467.1

25. Acyl-(acyl carrier protein):phosphate acyltransferase (C16:0) (ACPPAT160)
   H+ + Palmitoyl-ACP (n-C16:0ACP) + Phosphate -> Acyl carrier protein + Hexadecanoyl-phosphate (n-C16:0)  (cytosol)
   Genes: WP_011746254.1

26. Acyl-phosphate:glycerol-3-phosphate acyltransferase (C16:0) (APG3PAT160)
   Glycerol 3-phosphate + Hexadecanoyl-phosphate (n-C16:0) -> 1-hexadecanoyl-sn-glycerol 3-phosphate + H+ + Phosphate  (cytosol)
   Genes: WP_011746344.1

27. 1-hexadecanoyl-sn-glycerol 3-phosphate O-acyltransferase (n-C16:0) (AGPAT160), EC 2.3.1.51
   1-hexadecanoyl-sn-glycerol 3-phosphate + Palmitoyl-ACP (n-C16:0ACP) -> Acyl carrier protein + 1,2-dihexadecanoyl-sn-glycerol 3-phosphate  (cytosol)
   Genes: WP_011744907.1 or WP_011746312.1

28. CDP-diacylglycerol synthetase (n-C16:0) (DASYN160), EC 2.7.7.41
   CTP + H+ + 1,2-dihexadecanoyl-sn-glycerol 3-phosphate -> CDP-1,2-dihexadecanoylglycerol + Diphosphate  (cytosol)
   Genes: WP_011744254.1 or WP_011745372.1

29. Phosphatidylglycerol synthase (n-C16:0) (PGSA160), EC 2.7.8.5
   CDP-1,2-dihexadecanoylglycerol + Glycerol 3-phosphate -> CMP + H+ + Phosphatidylglycerophosphate (dihexadecanoyl, n-C16:0)  (cytosol)
   Genes: WP_011744430.1 or WP_011744554.1

30. Phosphatidylglycerol phosphate phosphatase (n-C16:0) (PGPP160), EC 3.1.3.27
   H2O + Phosphatidylglycerophosphate (dihexadecanoyl, n-C16:0) -> Phosphatidylglycerol (dihexadecanoyl, n-C16:0) + Phosphate  (cytosol)
   Genes: WP_011744555.1

31. Phosphatidylserine syntase (n-C16:0) (PSSA160), EC 2.7.8.8
   CDP-1,2-dihexadecanoylglycerol + L-Serine -> CMP + H+ + Phosphatidylserine (dihexadecanoyl, n-C16:0)  (cytosol)
   Genes: WP_011745488.1

32. Phosphatidylserine decarboxylase (n-C16:0) (PSD160), EC 4.1.1.65
   H+ + Phosphatidylserine (dihexadecanoyl, n-C16:0) -> CO2 + Phosphatidylethanolamine (dihexadecanoyl, n-C16:0)  (cytosol)
   Genes: WP_011744467.1

33. Acyl-(acyl carrier protein):phosphate acyltransferase (C16:1) (ACPPAT161)
   H+ + Cis-hexadec-9-enoyl-[acyl-carrier protein] (n-C16:1) + Phosphate -> Acyl carrier protein + Hexadecanoyl-phosphate (n-C16:1)  (cytosol)
   Genes: WP_011746254.1

34. Acyl-phosphate:glycerol-3-phosphate acyltransferase (C16:1) (APG3PAT161)
   Glycerol 3-phosphate + Hexadecanoyl-phosphate (n-C16:1) -> 1-hexadec-9-enoyl-sn-glycerol 3-phosphate + H+ + Phosphate  (cytosol)
   Genes: WP_011746344.1

35. 1-hexadec-7-enoyl-sn-glycerol 3-phosphate O-acyltransferase (n-C16:1) (AGPAT161), EC 2.3.1.51
   1-hexadec-9-enoyl-sn-glycerol 3-phosphate + Cis-hexadec-9-enoyl-[acyl-carrier protein] (n-C16:1) -> Acyl carrier protein + 1,2-dihexadec-9-enoyl-sn-glycerol 3-phosphate  (cytosol)
   Genes: WP_011746312.1

36. CDP-diacylglycerol synthetase (n-C16:1) (DASYN161), EC 2.7.7.41
   CTP + H+ + 1,2-dihexadec-9-enoyl-sn-glycerol 3-phosphate -> CDP-1,2-dihexadec-9-enoylglycerol + Diphosphate  (cytosol)
   Genes: WP_011744254.1 or WP_011745372.1

37. Phosphatidylglycerol synthase (n-C16:1) (PGSA161), EC 2.7.8.5
   CDP-1,2-dihexadec-9-enoylglycerol + Glycerol 3-phosphate -> CMP + H+ + Phosphatidylglycerophosphate (dihexadec-9-enoyl, n-C16:1)  (cytosol)
   Genes: WP_011744430.1 or WP_011744554.1

38. Phosphatidylglycerol phosphate phosphatase (n-C16:1) (PGPP161), EC 3.1.3.27
   H2O + Phosphatidylglycerophosphate (dihexadec-9-enoyl, n-C16:1) -> Phosphatidylglycerol (dihexadec-9-enoyl, n-C16:1) + Phosphate  (cytosol)
   Genes: WP_011744555.1

39. Phosphatidylserine syntase (n-C16:1) (PSSA161), EC 2.7.8.8
   CDP-1,2-dihexadec-9-enoylglycerol + L-Serine -> CMP + H+ + Phosphatidylserine (dihexadec-9-enoyl, n-C16:1)  (cytosol)
   Genes: WP_011745488.1

40. Phosphatidylserine decarboxylase (n-C16:1) (PSD161), EC 4.1.1.65
   H+ + Phosphatidylserine (dihexadec-9-enoyl, n-C16:1) -> CO2 + Phosphatidylethanolamine (dihexadec-9enoyl, n-C16:1)  (cytosol)
   Genes: WP_011744467.1

41. Acyl-(acyl carrier protein):phosphate acyltransferase (C18:0) (ACPPAT180)
   H+ + Octadecanoyl-ACP (n-C18:0ACP) + Phosphate -> Acyl carrier protein + Octadecanoyl-phosphate (n-C18:0)  (cytosol)
   Genes: WP_011746254.1

42. Acyl-phosphate:glycerol-3-phosphate acyltransferase (C18:0) (APG3PAT180)
   Glycerol 3-phosphate + Octadecanoyl-phosphate (n-C18:0) -> 1-octadecanoyl-sn-glycerol 3-phosphate + H+ + Phosphate  (cytosol)
   Genes: WP_011746344.1

43. 1-octadecanoyl-sn-glycerol 3-phosphate O-acyltransferase (n-C18:0) (AGPAT180), EC 2.3.1.51
   1-octadecanoyl-sn-glycerol 3-phosphate + Octadecanoyl-ACP (n-C18:0ACP) -> Acyl carrier protein + 1,2-dioctadecanoyl-sn-glycerol 3-phosphate  (cytosol)
   Genes: WP_011746312.1

44. CDP-diacylglycerol synthetase (n-C18:0) (DASYN180), EC 2.7.7.41
   CTP + H+ + 1,2-dioctadecanoyl-sn-glycerol 3-phosphate -> CDP-1,2-dioctadecanoylglycerol + Diphosphate  (cytosol)
   Genes: WP_011744254.1 or WP_011745372.1

45. Phosphatidylglycerol synthase (n-C18:0) (PGSA180), EC 2.7.8.5
   CDP-1,2-dioctadecanoylglycerol + Glycerol 3-phosphate -> CMP + H+ + Phosphatidylglycerophosphate (dioctadecanoyl, n-C18:0)  (cytosol)
   Genes: WP_011744430.1 or WP_011744554.1

46. Phosphatidylglycerol phosphate phosphatase (n-C18:0) (PGPP180), EC 3.1.3.27
   H2O + Phosphatidylglycerophosphate (dioctadecanoyl, n-C18:0) -> Phosphatidylglycerol (dioctadecanoyl, n-C18:0) + Phosphate  (cytosol)
   Genes: WP_011744555.1

47. Phosphatidylserine syntase (n-C18:0) (PSSA180), EC 2.7.8.8
   CDP-1,2-dioctadecanoylglycerol + L-Serine -> CMP + H+ + Phosphatidylserine (dioctadecanoyl, n-C18:0)  (cytosol)
   Genes: WP_011745488.1

48. Phosphatidylserine decarboxylase (n-C18:0) (PSD180), EC 4.1.1.65
   H+ + Phosphatidylserine (dioctadecanoyl, n-C18:0) -> CO2 + Phosphatidylethanolamine (dioctadecanoyl, n-C18:0)  (cytosol)
   Genes: WP_011744467.1

49. Acyl-(acyl carrier protein):phosphate acyltransferase (C18:1) (ACPPAT181)
   H+ + Cis-octadec-11-enoyl-[acyl-carrier protein] (n-C18:1) + Phosphate -> Acyl carrier protein + Octadecanoyl-phosphate (n-C18:1)  (cytosol)
   Genes: WP_011746254.1

50. Acyl-phosphate:glycerol-3-phosphate acyltransferase (C18:1) (APG3PAT181)
   Glycerol 3-phosphate + Octadecanoyl-phosphate (n-C18:1) -> 1-octadec-11-enoyl-sn-glycerol 3-phosphate + H+ + Phosphate  (cytosol)
   Genes: WP_011746344.1

51. 1-octadec-7-enoyl-sn-glycerol 3-phosphate O-acyltransferase (n-C18:1) (AGPAT181), EC 2.3.1.51
   1-octadec-11-enoyl-sn-glycerol 3-phosphate + Cis-octadec-11-enoyl-[acyl-carrier protein] (n-C18:1) -> Acyl carrier protein + 1,2-dioctadec-11-enoyl-sn-glycerol 3-phosphate  (cytosol)
   Genes: WP_011746312.1

52. CDP-diacylglycerol synthetase (n-C18:1) (DASYN181), EC 2.7.7.41
   CTP + H+ + 1,2-dioctadec-11-enoyl-sn-glycerol 3-phosphate -> CDP-1,2-dioctadec-11-enoylglycerol + Diphosphate  (cytosol)
   Genes: WP_011744254.1 or WP_011745372.1

53. Phosphatidylglycerol synthase (n-C18:1) (PGSA181), EC 2.7.8.5
   CDP-1,2-dioctadec-11-enoylglycerol + Glycerol 3-phosphate -> CMP + H+ + Phosphatidylglycerophosphate (dioctadec-11-enoyl, n-C18:1)  (cytosol)
   Genes: WP_011744430.1 or WP_011744554.1

54. Phosphatidylglycerol phosphate phosphatase (n-C18:1) (PGPP181), EC 3.1.3.27
   H2O + Phosphatidylglycerophosphate (dioctadec-11-enoyl, n-C18:1) -> Phosphatidylglycerol (dioctadec-11-enoyl, n-C18:1) + Phosphate  (cytosol)
   Genes: WP_011744555.1

55. Phosphatidylserine syntase (n-C18:1) (PSSA181), EC 2.7.8.8
   CDP-1,2-dioctadec-11-enoylglycerol + L-Serine -> CMP + H+ + Phosphatidylserine (dioctadec-11-enoyl, n-C18:1)  (cytosol)
   Genes: WP_011745488.1

56. Phosphatidylserine decarboxylase (n-C18:1) (PSD181), EC 4.1.1.65
   H+ + Phosphatidylserine (dioctadec-11-enoyl, n-C18:1) -> CO2 + Phosphatidylethanolamine (dioctadec-11-enoyl, n-C18:1)  (cytosol)
   Genes: WP_011744467.1

57. Diacylglycerol kinase (n-C16:1) (DAGK161)
   1,2-Diacyl-sn-glycerol (dihexadec-9-enoyl, n-C16:1) + ATP -> ADP + H+ + 1,2-dihexadec-9-enoyl-sn-glycerol 3-phosphate  (cytosol)

58. Diacylglycerol kinase (n-C18:1) (DAGK181)
   1,2-Diacyl-sn-glycerol (dioctadec-11-enoyl, n-C18:1) + ATP -> ADP + H+ + 1,2-dioctadec-11-enoyl-sn-glycerol 3-phosphate  (cytosol)

59. Lysophospholipase L2 (2-acylglycerophosphoethanolamine, n-C14:1) (LPLIPAL2E141)
   2-Acyl-sn-glycero-3-phosphoethanolamine (n-C14:1) + H2O -> Sn-Glycero-3-phosphoethanolamine + H+ + Tetradecenoate (n-C14:1)  (cytosol)

60. Glycerophosphodiester phosphodiesterase (Glycerophosphoethanolamine) (GPDDA2), EC 3.1.4.46
   Sn-Glycero-3-phosphoethanolamine + H2O -> Ethanolamine + Glycerol 3-phosphate + H+  (cytosol)
   Genes: WP_011746240.1

61. Glycerol-3-phosphate dehydrogenase (NAD) (G3PD1), EC 1.1.1.94
   Glycerol 3-phosphate + NAD+ <-> Dihydroxyacetone phosphate + H+ + NADH  (cytosol)
   Genes: WP_011746343.1

62. Lysophospholipase L2 (2-acylglycerophosphoglycerol, n-C16:1) (LPLIPAL2G161)
   2-Acyl-sn-glycero-3-phosphoglycerol (n-C16:1) + H2O -> Glycerophosphoglycerol + H+ + Hexadecenoate (n-C16:1)  (cytosol)

63. Glycerophosphodiester phosphodiesterase (Glycerophosphoglycerol) (GPDDA4), EC 3.1.4.46
   Glycerophosphoglycerol + H2O -> Glycerol + Glycerol 3-phosphate + H+  (cytosol)
   Genes: WP_011746240.1

64. 2-acyl-glycerophospho-ethanolamine acyltransferase (n-C16:1) (2AGPEAT161)
   2-Acyl-sn-glycero-3-phosphoethanolamine (n-C16:1) + ATP + Hexadecenoate (n-C16:1) -> AMP + Phosphatidylethanolamine (dihexadec-9enoyl, n-C16:1) + Diphosphate  (cytosol)

65. Phosphatidylglycerol phosphate phosphatase (periplasm, n-C14:0) (PGPP120pp), EC 3.1.3.27
   H2O + Phosphatidylglycerophosphate (didodecanoyl, n-C12:0) -> Phosphatidylglycerol (didodecanoyl, n-C12:0) + Phosphate  (periplasm)
   Genes: WP_011744555.1

66. Phospholipase A2 (phosphatidylglycerol, n-C12:0) (periplasm) (PLIPA2G120pp)
   H2O + Phosphatidylglycerol (didodecanoyl, n-C12:0) -> 1-Acyl-sn-glycero-3-phosphoglycerol (n-C12:0) + Dodecanoate (n-C12:0) + H+  (periplasm)

67. Lysophospholipase L1 (2-acylglycerophosphoglycerol, n-C12:0) (periplasm) (LPLIPAL1G120pp)
   1-Acyl-sn-glycero-3-phosphoglycerol (n-C12:0) + H2O -> Dodecanoate (n-C12:0) + Glycerophosphoglycerol + H+  (periplasm)

68. Phosphatidylglycerol phosphate phosphatase (periplasm, n-C14:0) (PGPP140pp)
   H2O + Phosphatidylglycerophosphate (ditetradecanoyl, n-C14:0) -> Phosphatidylglycerol (ditetradecanoyl, n-C14:0) + Phosphate  (periplasm)
   Genes: WP_011744555.1

69. Phospholipase A2 (phosphatidylglycerol, n-C14:0) (periplasm) (PLIPA2G140pp)
   H2O + Phosphatidylglycerol (ditetradecanoyl, n-C14:0) -> 1-Acyl-sn-glycero-3-phosphoglycerol (n-C14:0) + H+ + Tetradecanoate (n-C14:0)  (periplasm)

70. Lysophospholipase L1 (2-acylglycerophosphoglycerol, n-C14:0) (periplasm) (LPLIPAL1G140pp)
   1-Acyl-sn-glycero-3-phosphoglycerol (n-C14:0) + H2O -> Glycerophosphoglycerol + H+ + Tetradecanoate (n-C14:0)  (periplasm)

71. Phosphatidylglycerol phosphate phosphatase (periplasm, n-C14:1) (PGPP141pp)
   H2O + Phosphatidylglycerophosphate (ditetradec-7-enoyl, n-C14:1) -> Phosphatidylglycerol (ditetradec-7-enoyl, n-C14:1) + Phosphate  (periplasm)
   Genes: WP_011744555.1

72. Phospholipase A2 (phosphatidylglycerol, n-C14:1) (periplasm) (PLIPA2G141pp)
   H2O + Phosphatidylglycerol (ditetradec-7-enoyl, n-C14:1) -> 1-Acyl-sn-glycero-3-phosphoglycerol (n-C14:1) + H+ + Tetradecenoate (n-C14:1)  (periplasm)

73. Lysophospholipase L1 (2-acylglycerophosphoglycerol, n-C14:1) (periplasm) (LPLIPAL1G141pp)
   1-Acyl-sn-glycero-3-phosphoglycerol (n-C14:1) + H2O -> Glycerophosphoglycerol + H+ + Tetradecenoate (n-C14:1)  (periplasm)

74. Phosphatidylglycerol phosphate phosphatase (periplasm, n-C16:0) (PGPP160pp), EC 3.1.3.27
   H2O + Phosphatidylglycerophosphate (dihexadecanoyl, n-C16:0) -> Phosphatidylglycerol (dihexadecanoyl, n-C16:0) + Phosphate  (periplasm)
   Genes: WP_011744555.1

75. Phospholipase A2 (phosphatidylglycerol, n-C16:0) (periplasm) (PLIPA2G160pp)
   H2O + Phosphatidylglycerol (dihexadecanoyl, n-C16:0) -> 1-Acyl-sn-glycero-3-phosphoglycerol (n-C16:0) + H+ + Hexadecanoate (n-C16:0)  (periplasm)

76. Lysophospholipase L1 (2-acylglycerophosphoglycerol, n-C16:0) (periplasm) (LPLIPAL1G160pp)
   1-Acyl-sn-glycero-3-phosphoglycerol (n-C16:0) + H2O -> Glycerophosphoglycerol + H+ + Hexadecanoate (n-C16:0)  (periplasm)

77. Phosphatidylglycerol phosphate phosphatase (periplasm, n-C16:1) (PGPP161pp), EC 3.1.3.27
   H2O + Phosphatidylglycerophosphate (dihexadec-9-enoyl, n-C16:1) -> Phosphatidylglycerol (dihexadec-9-enoyl, n-C16:1) + Phosphate  (periplasm)
   Genes: WP_011744555.1

78. Cardiolipin synthase (periplasmic, n-C16:1) (CLPNS161pp)
   2 Phosphatidylglycerol (dihexadec-9-enoyl, n-C16:1) <-> Cardiolipin (tetrahexadec-9-enoyl, n-C16:1) + Glycerol  (periplasm)

79. Cardiolipin hydrolase (periplasm, n-C16:1) (CLPNH161pp)
   Cardiolipin (tetrahexadec-9-enoyl, n-C16:1) + H2O -> H+ + 1,2-dihexadec-9-enoyl-sn-glycerol 3-phosphate + Phosphatidylglycerol (dihexadec-9-enoyl, n-C16:1)  (periplasm)

80. Phosphatidate phosphatase (periplasmic, n-C16:1) (PAPA161pp)
   H2O + 1,2-dihexadec-9-enoyl-sn-glycerol 3-phosphate -> 1,2-Diacyl-sn-glycerol (dihexadec-9-enoyl, n-C16:1) + Phosphate  (periplasm)

81. Phospholipase A1 (phosphatidylglycerol, n-C16:1) (periplasm) (PLIPA1G161pp)
   H2O + Phosphatidylglycerol (dihexadec-9-enoyl, n-C16:1) -> 2-Acyl-sn-glycero-3-phosphoglycerol (n-C16:1) + H+ + Hexadecenoate (n-C16:1)  (periplasm)

82. Phosphatidylglycerol phosphate phosphatase (periplasm, n-C18:0) (PGPP180pp), EC 3.1.3.27
   H2O + Phosphatidylglycerophosphate (dioctadecanoyl, n-C18:0) -> Phosphatidylglycerol (dioctadecanoyl, n-C18:0) + Phosphate  (periplasm)
   Genes: WP_011744555.1

83. Phospholipase A2 (phosphatidylglycerol, n-C18:0) (periplasm) (PLIPA2G180pp)
   H2O + Phosphatidylglycerol (dioctadecanoyl, n-C18:0) -> 1-Acyl-sn-glycero-3-phosphoglycerol (n-C18:0) + H+ + Octadecanoate (n-C18:0)  (periplasm)

84. Lysophospholipase L1 (2-acylglycerophosphoglycerol, n-C18:0) (periplasm) (LPLIPAL1G180pp)
   1-Acyl-sn-glycero-3-phosphoglycerol (n-C18:0) + H2O -> Glycerophosphoglycerol + H+ + Octadecanoate (n-C18:0)  (periplasm)

85. Phosphatidylglycerol phosphate phosphatase (periplasm, n-C18:1) (PGPP181pp), EC 3.1.3.27
   H2O + Phosphatidylglycerophosphate (dioctadec-11-enoyl, n-C18:1) -> Phosphatidylglycerol (dioctadec-11-enoyl, n-C18:1) + Phosphate  (periplasm)
   Genes: WP_011744555.1

86. Phospholipase A2 (phosphatidylglycerol, n-C18:1) (periplasm) (PLIPA2G181pp)
   H2O + Phosphatidylglycerol (dioctadec-11-enoyl, n-C18:1) -> 1-Acyl-sn-glycero-3-phosphoglycerol (n-C18:1) + H+ + Octadecenoate (n-C18:1)  (periplasm)

87. Lysophospholipase L1 (2-acylglycerophosphoglycerol, n-C18:1) (periplasm) (LPLIPAL1G181pp)
   1-Acyl-sn-glycero-3-phosphoglycerol (n-C18:1) + H2O -> Glycerophosphoglycerol + H+ + Octadecenoate (n-C18:1)  (periplasm)

88. Phospholipase A1 (phosphatidylethanolamine, n-C14:1) (periplasm) (PLIPA1E141pp)
   H2O + Phosphatidylethanolamine (ditetradec-7-enoyl, n-C14:1) -> 2-Acyl-sn-glycero-3-phosphoethanolamine (n-C14:1) + H+ + Tetradecenoate (n-C14:1)  (periplasm)

89. Phospholipase A1 (phosphatidylethanolamine, n-C16:1) (periplasm) (PLIPA1E161pp)
   H2O + Phosphatidylethanolamine (dihexadec-9enoyl, n-C16:1) -> 2-Acyl-sn-glycero-3-phosphoethanolamine (n-C16:1) + H+ + Hexadecenoate (n-C16:1)  (periplasm)

90. Phospholipase A2 (phosphatidylethanolamine, n-C12:0) (periplasm) (PLIPA2E120pp)
   H2O + Phosphatidylethanolamine (didodecanoyl, n-C12:0) -> 1-Acyl-sn-glycero-3-phosphoethanolamine (n-C12:0) + Dodecanoate (n-C12:0) + H+  (periplasm)

91. Lysophospholipase L1 (2-acylglycerophosphoethanolamine, n-C12:0) (periplasm) (LPLIPAL1E120pp)
   1-Acyl-sn-glycero-3-phosphoethanolamine (n-C12:0) + H2O -> Dodecanoate (n-C12:0) + Sn-Glycero-3-phosphoethanolamine + H+  (periplasm)

92. Phospholipase A2 (phosphatidylethanolamine, n-C14:0) (periplasm) (PLIPA2E140pp)
   H2O + Phosphatidylethanolamine (ditetradecanoyl, n-C14:0) -> 1-Acyl-sn-glycero-3-phosphoethanolamine (n-C14:0) + H+ + Tetradecanoate (n-C14:0)  (periplasm)

93. Lysophospholipase L1 (2-acylglycerophosphoethanolamine, n-C14:0) (periplasm) (LPLIPAL1E140pp)
   1-Acyl-sn-glycero-3-phosphoethanolamine (n-C14:0) + H2O -> Sn-Glycero-3-phosphoethanolamine + H+ + Tetradecanoate (n-C14:0)  (periplasm)

94. Phospholipase A2 (phosphatidylethanolamine, n-C16:0) (periplasm) (PLIPA2E160pp)
   H2O + Phosphatidylethanolamine (dihexadecanoyl, n-C16:0) -> 1-Acyl-sn-glycero-3-phosphoethanolamine (n-C16:0) + H+ + Hexadecanoate (n-C16:0)  (periplasm)

95. Lysophospholipase L1 (2-acylglycerophosphoethanolamine, n-C16:0) (periplasm) (LPLIPAL1E160pp)
   1-Acyl-sn-glycero-3-phosphoethanolamine (n-C16:0) + H2O -> Sn-Glycero-3-phosphoethanolamine + H+ + Hexadecanoate (n-C16:0)  (periplasm)

96. Phospholipase A2 (phosphatidylethanolamine, n-C18:0) (periplasm) (PLIPA2E180pp)
   H2O + Phosphatidylethanolamine (dioctadecanoyl, n-C18:0) -> 1-Acyl-sn-glycero-3-phosphoethanolamine (n-C18:0) + H+ + Octadecanoate (n-C18:0)  (periplasm)

97. Lysophospholipase L1 (2-acylglycerophosphoethanolamine, n-C18:0) (periplasm) (LPLIPAL1E180pp)
   1-Acyl-sn-glycero-3-phosphoethanolamine (n-C18:0) + H2O -> Sn-Glycero-3-phosphoethanolamine + H+ + Octadecanoate (n-C18:0)  (periplasm)

Genes: WP_011746254.1, WP_011746312.1, WP_011744907.1, WP_011746344.1, WP_011744254.1, WP_011745372.1, WP_011746343.1, WP_011746240.1, WP_011744555.1, WP_011744430.1, WP_011744554.1, WP_011744467.1, WP_011745488.1